CP070982 (sDiegoMart/coralme): Alanine and Aspartate Metabolism
Organism: an organism or community that the file does not name
9 reactions and 13 genes.
The model file names no subsystems; reactions are grouped by the subsystem or pathway that their identifiers have in BiGG, VMH, KEGG or MetaCyc, so a group may be only a fragment of its pathway.

1. Alanine racemase (ALAR), EC 5.1.1.1
   L-Alanine <=> D-Alanine  (cytosol)
   Genes: G_PA14_69990 [JYG34_25620]

2. D-Amino acid dehydrogenase (DAAD), EC 1.4.99.1, 1.4.99.-
   H2O + FAD + D-Alanine => Ammonium + Pyruvate + FADH2  (cytosol)
   Genes: G_PA14_67150 [JYG34_07920] or G_PA14_70040 [JYG34_25625]

3. L-alanine transaminase (ALATA_L), EC 2.6.1.2, 2.6.1.-, 2.6.1.66
   2-Oxoglutarate + L-Alanine <=> L-Glutamate + Pyruvate  (cytosol)
   Genes: G_PA14_27500 [JYG34_07535] or G_PA14_62400 [JYG34_04495]

4. Aspartate transaminase (ASPTA), EC 2.6.1.1, 2.6.1.57, 2.6.1.84
   2-Oxoglutarate + L-Aspartate <=> L-Glutamate + Oxaloacetate  (cytosol)
   Genes: G_PA14_65770 [JYG34_14425] or G_PA14_23500 [JYG34_07790] or G_PA14_62480 [JYG34_22345]

5. L-asparaginase (ASNNpp), EC 3.5.1.1, 3.5.1.38, 3.5.5.4
   H2O + L-Asparagine => Ammonium + L-Aspartate  (periplasm)
   Genes: G_PA14_46970 [JYG34_09545]

6. L-asparaginase (ASNN), EC 3.5.1.1, 3.5.1.38, 3.5.5.4
   H2O + L-Asparagine => Ammonium + L-Aspartate  (cytosol)
   Genes: G_PA14_35440 [JYG34_02615]

7. Asparagine synthase (glutamine-hydrolysing) (ASNS1), EC 6.3.5.4
   ATP + H2O + L-Aspartate + L-Glutamine => L-Glutamate + H+ + AMP + Diphosphate + L-Asparagine  (cytosol)
   Genes: G_PA14_19370 [JYG34_06940]

8. L-aspartate oxidase (ASPO1), EC 1.4.3.16, 1.4.3.2
   H2O + O2 + L-Aspartate => Hydrogen peroxide + Ammonium + Oxaloacetate  (cytosol)
   Genes: G_PA14_54450 [JYG34_20425]

9. L-aspartase (ASPT), EC 4.3.1.1
   L-Aspartate => Ammonium + Fumarate  (cytosol)
   Genes: G_PA14_71650 [JYG34_25940]

Genes: G_PA14_69990, G_PA14_27500, G_PA14_62400, G_PA14_35440, G_PA14_19370, G_PA14_54450, G_PA14_71650, G_PA14_65770, G_PA14_23500, G_PA14_62480, G_PA14_67150, G_PA14_70040, G_PA14_46970